Reactions with no subsystem in Streptococcus australis ERR2221360
Subsystem of AGORA2 Streptococcus australis ERR2221360, a genome-scale metabolic model of Streptococcus australis ERR2221360, version 2.01. It holds 2 reactions and 5 genes.

1. ATP synthase (four protons for one ATP), EC 3.6.3.14
   ADP [cytosol] + 4 H+ [extracellular space] + phosphate [cytosol] => ATP [cytosol] + H2O [cytosol] + 3 H+ [cytosol]
   Genes: ERR2221360.contigs.RAST.CDS.1520 and unknown genes and ERR2221360.contigs.RAST.CDS.1519 and ERR2221360.contigs.RAST.CDS.1523 and unknown gene and ERR2221360.contigs.RAST.CDS.1521 and ERR2221360.contigs.RAST.CDS.1522 and unknown gene

2. bio1
   0.0030965 10-Formyltetrahydrofolate + 0.0030965 2-Demethylmenaquinone 8 + 0.0030965 5-Methyltetrahydrofolate + 0.0030965 acyl carrier protein + 0.025011 Peptidoglycan polymer (n subunits) + 0.0030965 Adenosylcobalamin + 0.42793 L-alanine + 0.0030965 S-Adenosyl-L-methionine + 0.2467 L-arginine + 0.20083 L-asparagine + 0.20083 L-aspartate + 40.1102 ATP + 0.0030965 calcium(2+) + 0.0030965 Chloride + 0.010648 cardiolipin (tetraoctadecanoyl, n-C18:0) + 0.010648 cardiolipin (14-methyl-hexadecanoyl, anteiso-C17) + 0.010648 cardiolipin (15-methyl-hexadecanoyl, iso-C17) + 0.0030965 CoA + 0.0030965 Co2+ + 0.084104 CTP + 0.0030965 Cu2+ + 0.076147 L-cysteine + 0.018524 dATP + 0.01352 dCTP + 0.01352 dGTP + DNA replication + 0.018524 dTTP + 0.0030965 FAD + 0.0030965 Fe2+ + 0.0030965 Fe3+ + 0.21909 L-glutamine + 0.21909 L-glutamate + 0.50987 Glycine + 0.001806 glycerol teichoic acid (n=45), linked, unsubstituted + 0.001806 glycerol teichoic acid (n=45), linked, D-ala substituted + 0.001806 glycerol teichoic acid (n=45), linked, glucose substituted + 0.0030965 Reduced glutathione + 0.13541 GTP + 35.5403 H2O + 0.079264 L-histidine + 0.2418 L-isoleucine + 0.0030965 potassium + 0.37539 L-leucine + 0.28544 L-lysine + 0.1278 L-methionine + 0.0030965 magnesium + 0.0030965 Mn2+ + 0.0030965 Menaquinone 8 + 0.0030965 NAD+ + 0.0030965 NADP+ + 0.010648 phosphatidylethanolamine (dioctadecanoyl, n-C18:0) + 0.010648 Phosphatidylethanolamine (14-methyl-hexadecanoyl, anteiso-C17) + 0.010648 Phosphatidylethanolamine (15-methyl-hexadecanoyl, iso-C17) + 0.010648 Phosphatidylglycerol (dioctadecanoyl, n-C18:0) + 0.010648 Phosphatidylglycerol (14-methyl-hexadecanoyl, anteiso-C17) + 0.010648 Phosphatidylglycerol (15-methyl-hexadecanoyl, iso-C17) + 0.15452 L-phenylalanine + 0.0030965 Protoheme + 0.18435 L-proline + Protein biosynthesis + 0.0030965 Putrescine + 0.0030965 Pyridoxal 5-phosphate + 0.0030965 Ubiquinone-8 + 0.0030965 Riboflavin + RNA transcription + 0.17946 L-serine + 0.0030965 Siroheme + 0.0030965 sulfate + 0.0030965 Spermidine + 0.001885 minor teichoic acid (acetylgalactosamine glucose phosphate, n=30) + 0.0030965 5,6,7,8-Tetrahydrofolate + 0.0030965 Thiamine diphosphate + 0.21107 L-threonine + 0.047202 L-tryptophan + 0.12068 L-tyrosine + 0.025011 Undecaprenyl diphosphate + 0.090832 UTP + 0.35223 L-valine + 0.0030965 Zinc => 0.025011 Peptidoglycan polymer (n-1 subunits) + 40 ADP + 0.0030965 apoprotein + Produced biomass + 0.0030965 Cobinamide + 0.0030965 5,6-Dimethylbenzimidazole + 40 H+ + 39.9969 phosphate + 0.48461 Diphosphate  (cytosol)

Genes: ERR2221360.contigs.RAST.CDS.1520, ERR2221360.contigs.RAST.CDS.1519, ERR2221360.contigs.RAST.CDS.1523, ERR2221360.contigs.RAST.CDS.1521, ERR2221360.contigs.RAST.CDS.1522